ROS detoxification in an organism or community that the file does not name
Subsystem of workspaceWorkingMsiModel25Aug (franciscozorrilla/Chalmers-iGEM2018), a genome-scale metabolic model of an organism or community that the file does not name. It holds 5 reactions.

1. HMR_3984, EC 1.11.1.6
   2 m02041c → 2 m02040c + m02630c

2. HMR_7701, EC 1.6.3.1, 1.11.1.-
   m02039c + m02555c + m02630c → m02041c + m02554c

3. HMR_4271, EC 1.6.1.1, 1.6.1.2
   m02553c + m02554c → m02552c + m02555c

4. HMR_9838, EC 1.6.3.-
   m02555c + m02630c → m02039c + m02554c + m02631c

5. HMR_3960, EC 1.15.1.1
   2 m02039c + 2 m02631c → m02041c + m02630c